# Glycerophospholipid metabolism - Blattabacterium sp. (Cryptocercus kyebangensis)
KEGG pathway blck00564
Organism: Blattabacterium sp. (Cryptocercus kyebangensis) (Prokaryotes > Bacteria > Bacteroidota > Blattabacterium)
Genes are placed on KEGG's reference pathway by orthology. The organism may not use every step.
Class: Metabolism > Lipid metabolism

[Phosphatidylethanolamine (PE) biosynthesis, PA => PS => PE (module M00093, complete in this genome)]
Step 1: Phosphatidate => CDP-diacylglycerol. CTP + Phosphatidate <=> Diphosphate + CDP-diacylglycerol (R01799, EC 2.7.7.41). Catalysed by phosphatidate cytidylyltransferase: DM815_01105.
Step 2: CDP-diacylglycerol => Phosphatidylserine. CDP-diacylglycerol + L-Serine <=> CMP + Phosphatidylserine (R01800, EC 2.7.8.8). Catalysed by CDP-diacylglycerol---serine O-phosphatidyltransferase: DM815_02650.
Step 3: Phosphatidylserine => Phosphatidylethanolamine. Phosphatidylserine <=> Phosphatidylethanolamine + CO2 (R02055, EC 4.1.1.65). Catalysed by phosphatidylserine decarboxylase: DM815_01110.

[Further reactions]
- 1-Acyl-sn-glycerol 3-phosphate => Phosphatidate. Phosphatidate + CoA <=> 1-Acyl-sn-glycerol 3-phosphate + Acyl-CoA (R02241, EC 2.3.1.51). Catalysed by 1-acyl-sn-glycerol-3-phosphate acyltransferase: DM815_02525.
- sn-Glycerol 3-phosphate <=> Glycerone phosphate. sn-Glycerol 3-phosphate + FAD <=> Glycerone phosphate + FADH2 (R00848, EC 1.1.5.3). Catalysed by glycerol-3-phosphate dehydrogenase: DM815_02270.

[Modules complete in this genome]
- Phosphatidylethanolamine (PE) biosynthesis, PA => PS => PE (M00093)
